A KEGG organism pathway
Organism: Legionella pneumophila subsp. pneumophila Lorraine (serogroup 1) (Prokaryotes > Bacteria > other Gammaproteobacteria > Legionella)
Projected from a reference pathway through KEGG orthologs, so not all of it need apply to this organism.

Reactions
- Succinate + Quinone => Fumarate + Hydroquinone. Quinone + Succinate <=> Hydroquinone + Fumarate (R02164, EC 1.3.5.1). Catalysed by succinate dehydrogenase flavoprotein subunit: sdhA (LPO_0605); succinate dehydrogenase iron-sulfur subunit: sdhB (LPO_0606); succinate dehydrogenase cytochrome b subunit: sdhC (LPO_0603); succinate dehydrogenase membrane anchor subunit: sdhD (LPO_0604).
- Ubiquinone + NADH + H+ => Ubiquinol + NAD+. Ubiquinone + NADH + H+ + 4 H+ <=> Ubiquinol + NAD+ + 4 H+ (R11945, EC 7.1.1.2). Catalysed by NADH-quinone oxidoreductase subunit A: nuoA (LPO_3079); NADH-quinone oxidoreductase subunit B: nuoB (LPO_3078); NADH-quinone oxidoreductase subunit C: nuoC (LPO_3077); NADH-quinone oxidoreductase subunit D: nuoD (LPO_3076); NADH-quinone oxidoreductase subunit E: nuoE (LPO_3075); NADH-quinone oxidoreductase subunit F: nuoF (LPO_3074); NADH-quinone oxidoreductase subunit G: nuoG (LPO_3073); NADH-quinone oxidoreductase subunit H: nuoH (LPO_3072); NADH-quinone oxidoreductase subunit I: nuoI (LPO_3071); NADH-quinone oxidoreductase subunit J: nuoJ (LPO_3070); NADH-quinone oxidoreductase subunit K: nuoK (LPO_3069); NADH-quinone oxidoreductase subunit L: nuoL (LPO_3068); NADH-quinone oxidoreductase subunit M: nuoM (LPO_3067); NADH-quinone oxidoreductase subunit N: nuoN (LPO_3066).

Other genes on the map
- LPO_0751: putative NADH dehydrogenase [K03885; EC 1.6.5.9]
- petA (LPO_2989): ubiquinol-cytochrome c reductase, iron-sulfur subunit [K00411; EC 7.1.1.8]
- petB (LPO_2988): ubiquinol-cytochrome c reductase, cytochrome b [K00412]
- petC (LPO_2987): ubiquinol-cytochrome c reductase, cytochrome c1 [K00413]
- LPO_0472: putative protoheme IX farnesyltransferase [K02257; EC 2.5.1.141]
- coxC (LPO_3204): cytochrome c oxidase, subunit III [K02276; EC 7.1.1.9]
- coxA (LPO_3206): Cytochrome c oxidase subunit 1 (Cytochrome c oxidase polypeptide I) (Cytochrome aa3 subunit 1) [K02274; EC 7.1.1.9]
- coxB (LPO_3207): cytochrome c oxidase, subunit II [K02275; EC 7.1.1.9]
- ctaG (LPO_3205): cytochrome c oxidase assembly protein [K02258]
- LPO_0471: cytochrome c oxidase assembly protein [K02259; EC 1.17.99.9]
- qxtA (LPO_0234): cytochrome D ubiquinol oxidase subunit I [K00425; EC 7.1.1.7]
- cydA (LPO_1218): cytochrome d terminal oxidase, subunit I [K00425; EC 7.1.1.7]
- qxtB (LPO_0235): Cytochrome d ubiquinol oxidase subunit 2 [K00426; EC 7.1.1.7]
- cydB (LPO_1219): cytochrome d terminal oxidase, subunit II [K00426; EC 7.1.1.7]
- atpA (LPO_3323): F1 sector of membrane-bound ATP synthase, alpha subunit [K02111; EC 7.1.2.2, 7.2.2.1]
- atpD (LPO_3321): F1 sector of membrane-bound ATP synthase, beta subunit [K02112; EC 7.1.2.2, 7.2.2.1]
- atpG (LPO_3322): F1 sector of membrane-bound ATP synthase, gamma subunit [K02115]
- atpH (LPO_3324): F1 sector of membrane-bound ATP synthase, delta subunit [K02113]
- atpC (LPO_3320): F1 sector of membrane-bound ATP synthase, epsilon subunit [K02114]
- atpB (LPO_3327): F0 sector of membrane-bound ATP synthase, subunit a [K02108]
- atpF (LPO_3325): F0 sector of membrane-bound ATP synthase, subunit b [K02109]
- atpE (LPO_3326): F0F1 ATP synthase subunit C [K02110]
- ppa (LPO_3055): inorganic pyrophosphatase [K01507; EC 3.6.1.1]
- ppk (LPO_0346): Polyphosphate kinase [K00937; EC 2.7.4.1]

The pathway described above: Oxidative phosphorylation - Legionella pneumophila subsp. pneumophila Lorraine (serogroup 1)
KEGG pathway lpo00190
Class: Metabolism > Energy metabolism

Modules complete in this genome
- NADH:quinone oxidoreductase, prokaryotes (M00144)
- Succinate dehydrogenase, prokaryotes (M00149)
- Cytochrome bc1 complex respiratory unit (M00151)
- Cytochrome c oxidase, prokaryotes (M00155)
- F-type ATPase, prokaryotes and chloroplasts (M00157)
